D-Glutamine and D-glutamate metabolism in an organism or community that the file does not name
Subsystem of iMF721_SMBL3FBC2 (mdziurzynski/tac125-metabolic-model), a genome-scale metabolic model of an organism or community that the file does not name. It holds 3 reactions and 3 genes.
The model file names no subsystems; reactions are grouped by the subsystem or pathway that their identifiers have in BiGG, VMH, KEGG or MetaCyc, so a group may be only a fragment of its pathway.

1. L-Glutamate racemase (rxn00193), EC 5.1.1.3
   L-Glutamate <-> D-Glutamate  (cytosol)
   Genes: PSHA_RS01245

2. UDP-N-acetylmuramoyl-L-alanine:D-glutamate ligase(ADP-forming) (rxn02008), EC 6.3.2.9
   ATP + D-Glutamate + UDP-N-acetylmuramoyl-L-alanine -> ADP + Phosphate + H+ + UDP-N-acetylmuramoyl-L-alanyl-D-glutamate  (cytosol)
   Genes: PSHA_RS12340

3. UDP-N-acetylmuramate:L-alanine ligase (ADP-forming) (rxn02286), EC 6.3.2.8
   ATP + L-Alanine + UDP-MurNAc -> ADP + Phosphate + H+ + UDP-N-acetylmuramoyl-L-alanine  (cytosol)
   Genes: PSHA_RS12325